One subsystem of Path2Models BMID000000141036, a genome-scale metabolic model of Nocardia cyriacigeorgica (strain GUH-2): 28 reactions and 29 genes.
The model assigns no subsystems; reactions are grouped by the KEGG pathway of their KEGG reaction, so a group may be only a fragment of its pathway. Arrows are two-way because the pipeline did not curate directions.

reaction | equation | compartment | EC | gene rule | PMID
ATP:D-galactose 1-phosphotransferase | H(+) + alpha-D-galactose 1-phosphate(2-) + ADP ⇌ ATP + D-galactopyranose | intracellular | 2.7.1.6 | NOCYR_4236 | -
N-Acetyl-D-glucosamine-6-phosphate amidohydrolase | H2O + N-acetyl-D-glucosamine 6-phosphate ⇌ acetate + 2-ammonio-2-deoxy-D-glucopyranose 6-phosphate(1-) | intracellular | 3.5.1.25 | NOCYR_3159 | -
L-glutamine:D-fructose-6-phosphate isomerase (deaminating) | L-glutamine zwitterion + beta-D-fructofuranose 6-phosphate(2-) ⇌ 2-ammonio-2-deoxy-D-glucopyranose 6-phosphate(1-) + L-glutamate | intracellular | 2.6.1.16 | NOCYR_0927 or NOCYR_3158 or NOCYR_4174 | -
D-glucosamine-6-phosphate aminohydrolase (ketol isomerizing) | H2O + 2-ammonio-2-deoxy-D-glucopyranose 6-phosphate(1-) ⇌ NH4(+) + beta-D-fructofuranose 6-phosphate(2-) | intracellular | 3.5.99.6 | NOCYR_3158 or NOCYR_4174 or NOCYR_0927 | -
alpha-D-Glucose 6-phosphate ketol-isomerase | beta-D-fructofuranose 6-phosphate(2-) ⇌ alpha-D-glucose 6-phosphate(2-) | intracellular | 5.3.1.9 | NOCYR_4768 | -
Protein-N(pai)-phosphohistidine:sugar N(pai)-phosphotransferase | 2 H(+) + alpha-D-glucose 6-phosphate(2-) + Protein histidine ⇌ D-glucopyranose + Protein N(pi)-phospho-L-histidine | intracellular | 2.7.1.69 | NOCYR_3162 | -
Protein-N(pai)-phosphohistidine:sugar N(pai)-phosphotransferase | 2 H(+) + N-acetyl-beta-muramate 6-phosphate + Protein histidine ⇌ N-acetylmuramate + Protein N(pi)-phospho-L-histidine | intracellular | 2.7.1.69 | NOCYR_3162 | -
Protein-N(pai)-phosphohistidine:sugar N(pai)-phosphotransferase | 2 H(+) + N-acetyl-D-glucosamine 6-phosphate + Protein histidine ⇌ N-acetyl-D-glucosamine + Protein N(pi)-phospho-L-histidine | intracellular | 2.7.1.69 | NOCYR_3161 | -
chitobiose N-acetylglucosaminohydrolase | N,N'-diacetylchitobiose + H2O ⇌ 2 N-acetyl-D-glucosamine | intracellular | 3.2.1.52 | NOCYR_5328 | -
alpha-D-Glucose 1-phosphate 1,6-phosphomutase | alpha-D-glucose 6-phosphate(2-) ⇌ alpha-D-glucose 1-phosphate(2-) | intracellular | 5.4.2.10, 5.4.2.2, 5.4.2.5, 5.4.2.6, 5.4.2.8 | NOCYR_4165 | -
UTP:alpha-D-glucose-1-phosphate uridylyltransferase | H(+) + diphosphate(3-) + UDP-D-glucose(2-) ⇌ H(+) + UTP (3-) + alpha-D-glucose 1-phosphate(2-) | intracellular | 2.7.7.9 | NOCYR_1886 or NOCYR_4729 | -
ATP:alpha-D-glucose-1-phosphate adenylyltransferase | H(+) + ATP + alpha-D-glucose 1-phosphate(2-) ⇌ diphosphate(3-) + ADP-D-glucose | intracellular | 2.7.7.27 | NOCYR_4468 | -
GTP:alpha-D-mannose-1-phosphate guanylyltransferase | H(+) + GTP + alpha-D-mannose 1-phosphate(2-) ⇌ diphosphate(3-) + GDP-alpha-D-mannose | intracellular | 2.7.7.13 | NOCYR_4355 | -
GDP:D-mannose-1-phosphate guanylyltransferase | H(+) + GDP-alpha-D-mannose + phosphate ⇌ H(+) + GDP(2-) + alpha-D-mannose 1-phosphate(2-) | intracellular | 2.7.7.22 | NOCYR_4355 | -
D-mannose 6-phosphate 1,6-phosphomutase | alpha-D-mannose 1-phosphate(2-) ⇌ D-mannopyranose 6-phosphate(2-) | intracellular | 5.4.2.8 | NOCYR_1025 or NOCYR_4349 | -
D-mannose-6-phosphate aldose-ketose-isomerase | beta-D-fructofuranose 6-phosphate(2-) ⇌ D-mannopyranose 6-phosphate(2-) | intracellular | 5.3.1.8 | NOCYR_4351 | -
UTP:N-acetyl-alpha-D-glucosamine-1-phosphate uridylyltransferase | H(+) + diphosphate(3-) + UDP-N-acetyl-alpha-D-glucosamine(2-) ⇌ H(+) + UTP (3-) + N-acetyl-alpha-D-glucosamine 1-phosphate(2-) | intracellular | 2.7.7.23 | NOCYR_4667 | -
Acetyl-CoA:D-glucosamine-1-phosphate N-acetyltransferase | H(+) + CoA + N-acetyl-alpha-D-glucosamine 1-phosphate(2-) ⇌ acetyl-CoA(4-) + alpha-D-glucosamine 1-phosphate(1-) | intracellular | 2.3.1.157 | NOCYR_4667 | -
acetyl-CoA:D-glucosamine-6-phosphate N-acetyltransferase | H(+) + CoA + N-acetyl-D-glucosamine 6-phosphate ⇌ acetyl-CoA(4-) + 2-ammonio-2-deoxy-D-glucopyranose 6-phosphate(1-) | intracellular | 2.3.1.4 | NOCYR_3159 | -
D-Glucosamine 1-phosphate 1,6-phosphomutase | alpha-D-glucosamine 1-phosphate(1-) ⇌ 2-ammonio-2-deoxy-D-glucopyranose 6-phosphate(1-) | intracellular | 5.4.2.10, 5.4.2.2 | NOCYR_0910 | -
ATP:alpha-D-glucose 6-phosphotransferase | H(+) + alpha-D-glucose 6-phosphate(2-) + ADP ⇌ ATP + alpha-D-glucose | intracellular | 2.7.1.1, 2.7.1.2 | NOCYR_1829 or NOCYR_4994 or NOCYR_3654 | -
Polyphosphate:D-glucose 6-phosphotransferase | an oligophosphate + alpha-D-glucose ⇌ an oligophosphate + alpha-D-glucose 6-phosphate(2-) | intracellular | 2.7.1.63 | NOCYR_3654 or NOCYR_1829 or NOCYR_4994 | -
UDP-6-sulfo-6-deoxyglucose sulfohydrolase | H2O + UDP-alpha-D-6-sulfoquinovose ⇌ UDP-D-glucose(2-) + HSO(3)(-) | intracellular | 3.13.1.1 | NOCYR_2478 | -
UDP-glucose:NAD+ 6-oxidoreductase | H2O + UDP-D-glucose(2-) + 2 NAD(+) ⇌ 3 H(+) + 2 NADH(2-) + UDP-alpha-D-glucuronate(3-) | intracellular | 1.1.1.22 | NOCYR_5276 | -
UDP-N-acetylmuramate:NADP+ oxidoreductase | H(+) + NADH(2-) + UDP-N-acetyl-3-O-(1-carboxylatovinyl)-alpha-D-glucosamine ⇌ UDP-N-acetyl-alpha-D-muramate + NAD(+) | intracellular | 1.1.1.158 | NOCYR_5002 | -
UDP-N-acetylmuramate:NADP+ oxidoreductase | H(+) + UDP-N-acetyl-3-O-(1-carboxylatovinyl)-alpha-D-glucosamine + NADPH ⇌ NADP(+) + UDP-N-acetyl-alpha-D-muramate | intracellular | 1.1.1.158 | NOCYR_5002 | -
UDP-glucose 4-epimerase | UDP-D-glucose(2-) ⇌ UDP-alpha-D-galactose | intracellular | 5.1.3.2 | NOCYR_2961 or NOCYR_3681 or NOCYR_4981 | -
Phosphoenolpyruvate:UDP-N-acetyl-D-glucosamine 1-carboxyvinyl-transferase | UDP-N-acetyl-alpha-D-glucosamine(2-) + phosphoenolpyruvate ⇌ UDP-N-acetyl-3-O-(1-carboxylatovinyl)-alpha-D-glucosamine + phosphate | intracellular | 2.5.1.7 | NOCYR_1140 | -

Genes: NOCYR_3162, NOCYR_4768, NOCYR_4165, NOCYR_1829, NOCYR_4994, NOCYR_3654, NOCYR_1886, NOCYR_4729, NOCYR_5276, NOCYR_4351, NOCYR_1025, NOCYR_4349, NOCYR_4355, NOCYR_2961, NOCYR_3681, NOCYR_4981, NOCYR_4236, NOCYR_0927, NOCYR_3158, NOCYR_4174, NOCYR_4468, NOCYR_4667, NOCYR_3159, NOCYR_0910, NOCYR_2478, NOCYR_1140, NOCYR_5002, NOCYR_5328, NOCYR_3161

Subsystem: Amino sugar and nucleotide sugar metabolism